factor 430 biosynthesis in Lachnospiraceae bacterium
Subsystem of Generated by homology with MetaCyc database (JunGeng/Microbiota-D3), a genome-scale metabolic model of Lachnospiraceae bacterium. It holds 3 reactions and 1 gene.

1. uroporphyrinogen-III C-methyltransferase;uroporphyrin-III (C2)-methyltransferase;S-adenosyl-L-methionine:uroporphyrinogen-III C-methyltransferase;uroporphyrinogen-III (C2)-methyltransferase
   S-Adenosyl-L-methionine + uroporphyrinogen-III → S-adenosyl-L-homocysteine + precorrin-1 + H+  (system)
   Genes: WP_009251703.1

2. uroporphyrinogen-III (C7)-methyltransferase;uroporphyrin-III (C7)-methyltransferase;precorrin-1 C-methyltransferase;S-adenosyl-L-methionine:precorrin-1 C-methyltransferase
   precorrin-1 + S-Adenosyl-L-methionine → S-adenosyl-L-homocysteine + precorrin-2  (system)
   Genes: WP_009251703.1

3. precorrin-2 dehydrogenase, EC 1.3.1.76
   precorrin-2 + NAD+ → NADH + 2 H+ + sirohydrochlorin  (system)
   Genes: WP_009251703.1